KBase model GCF_000935025.1: Reactions with no subsystem (part 1 of 2)
Organism: Sphingomonas hengshuiensis
222 reactions and 229 genes.

- ATP + CoA + fa6 -> PPi + AMP + fa6coa in the cytosol. FACOAL160(ISO) (EC 6.2.1.3), encoded by TS85_RS09005 and TS85_RS04520 and TS85_RS16005 and TS85_RS23500 and TS85_RS07855 and TS85_RS12200.
- fa6coa + 1-isohexadecanoyl-sn-glycerol 3-phosphate -> CoA + H+ + 1,2-diisohexadecanoyl-sn-glycerol 3-phosphate in the cytosol. isohexadecanoyl-1-acylglycerol-3-phosphate O-acyltransferase (EC 2.3.1.51), encoded by TS85_RS19710 and TS85_RS23440 and TS85_RS14035.
- CTP + 1,2-diisohexadecanoyl-sn-glycerol 3-phosphate <-> PPi + H+ + CDP-1,2-diisohexadecanoylglycerol in the cytosol. isohexadecanoyl-phosphatidate cytidylyltransferase (EC 2.7.7.41), encoded by TS85_RS07170.
- L-Serine + CDP-1,2-diisohexadecanoylglycerol -> CMP + 2 H+ + Diisohexadecanoylphosphatidylserine in the cytosol. isohexadecanoyl-CDPdiacylglycerol-serine O-phosphatidyltransferase (EC 2.7.8.8), encoded by TS85_RS07140.
- 2 H+ + Diisohexadecanoylphosphatidylserine <-> CO2 + Diisohexadecanoylphosphatidylethanolamine in the cytosol. isohexadecanoyl-phosphatidylserine decarboxylase (EC 4.1.1.65), encoded by TS85_RS03980 and TS85_RS07135.
- Glycerol-3-phosphate + CDP-1,2-diisohexadecanoylglycerol <-> CMP + Diisohexadecanoylphosphatidylglycerophosphate in the cytosol. isohexadecanoyl-CDPdiacylglycerol:sn-glycerol-3-phosphate 3-phosphatidyltransferase (EC 2.7.8.5), encoded by TS85_RS14030.
- Glycerol-3-phosphate + fa6coa -> CoA + 1-isohexadecanoyl-sn-glycerol 3-phosphate in the cytosol. isohexadecanoyl-glycerol-3-phosphate O-acyltransferase (EC 2.3.1.15), encoded by TS85_RS19905 and TS85_RS21830.
- CoA + 2 H+ + 14-methyl-pentadecanoyl-ACP <-> fa6coa + ACP in the cytosol. 14-methyl-pentadecanoyl-ACP:[acyl-carrier-protein] transferase (EC 2.3.1.0), encoded by TS85_RS05915.
- CoA + Myristoyl-ACP <-> Myristoyl-CoA + ACP in the cytosol. [Acyl-carrier-protein] acetyltransferase, encoded by TS85_RS05915.
- Glycerol-3-phosphate + Myristoyl-CoA -> CoA + 1-tetradecanoyl-sn-glycerol 3-phosphate in the cytosol. myristoyl-glycerol-3-phosphate O-acyltransferase (EC 2.3.1.15), encoded by TS85_RS19905 and TS85_RS21830.
- H+ + Myristoyl-CoA + 1-tetradecanoyl-sn-glycerol 3-phosphate -> CoA + 1,2-ditetradecanoyl-sn-glycerol 3-phosphate in the cytosol. myristoyl-1-acylglycerol-3-phosphate O-acyltransferase (EC 2.3.1.51), encoded by TS85_RS19710 and TS85_RS23440 and TS85_RS14035.
- CoA + H+ + Octodecanoyl-ACP <-> strcoa + ACP in the cytosol. stearyl-ACP:[acyl-carrier-protein] transferase (EC 2.3.1.3), encoded by TS85_RS05915.
- H+ + strcoa + 1-octadecanoyl-sn-glycerol 3-phosphate -> CoA + 1,2-dioctadecanoyl-sn-glycerol 3-phosphate in the cytosol. stearoyl-1-acylglycerol-3-phosphate O-acyltransferase (EC 2.3.1.51), encoded by TS85_RS19710 and TS85_RS23440 and TS85_RS14035.
- CoA + 2 H+ + 13-methyl-tetra-decanoyl-ACP <-> fa3coa + ACP in the cytosol. 13-methyl-tetra-decanoyl-ACP:[acyl-carrier-protein] transferase (EC 2.3.1.0), encoded by TS85_RS05915.
- Glycerol-3-phosphate + fa3coa -> CoA + 1-isopentadecanoyl-sn-glycerol 3-phosphate in the cytosol. isopentadecanoyl-glycerol-3-phosphate O-acyltransferase (EC 2.3.1.15), encoded by TS85_RS19905 and TS85_RS21830.
- fa3coa + 1-isopentadecanoyl-sn-glycerol 3-phosphate -> CoA + H+ + 1,2-diisopentadecanoyl-sn-glycerol 3-phosphate in the cytosol. isopentadecanoyl-1-acylglycerol-3-phosphate O-acyltransferase (EC 2.3.1.51), encoded by TS85_RS19710 and TS85_RS23440 and TS85_RS14035.
- CTP + 1,2-diisopentadecanoyl-sn-glycerol 3-phosphate <-> PPi + H+ + CDP-1,2-diisopentadecanoylglycerol in the cytosol. isopentadecanoyl-phosphatidate cytidylyltransferase (EC 2.7.7.41), encoded by TS85_RS07170.
- Glycerol-3-phosphate + CDP-1,2-diisopentadecanoylglycerol <-> CMP + Diisopentadecanoylphosphatidylglycerophosphate in the cytosol. isopentadecanoyl-CDPdiacylglycerol:sn-glycerol-3-phosphate 3-phosphatidyltransferase (EC 2.7.8.5), encoded by TS85_RS14030.
- L-Serine + CDP-1,2-diisopentadecanoylglycerol -> CMP + 2 H+ + Diisopentadecanoylphosphatidylserine in the cytosol. isopentadecanoyl-CDPdiacylglycerol-serine O-phosphatidyltransferase (EC 2.7.8.8), encoded by TS85_RS07140.
- 2 H+ + Diisopentadecanoylphosphatidylserine <-> CO2 + Diisopentadecanoylphosphatidylethanolamine in the cytosol. isopentadecanoyl-phosphatidylserine decarboxylase (EC 4.1.1.65), encoded by TS85_RS03980 and TS85_RS07135.
- 2-Methylbutyryl-CoA + ACP <-> CoA + H+ + 2-methylbutyryl-ACP in the cytosol. 2-methylbutanoyl-CoA:[acyl-carrier-protein] transferase (EC 2.3.1.0), encoded by TS85_RS05915.
- Malonyl-acyl-carrierprotein- + 2-methylbutyryl-ACP -> CO2 + ACP + 4-methyl-3-oxo-hexanoyl-ACP in the cytosol. 4-methyl-3-oxo-hexanoyl-ACP:malonyl-[acyl-carrier-protein] C-acyltransferase (decarboxylating) (EC 2.3.1.0), encoded by TS85_RS05935 and TS85_RS19910.
- Isobutyryl-CoA + ACP <-> CoA + H+ + isobutyryl-ACP in the cytosol. 2-methylpropionyl-CoA:[acyl-carrier-protein] transferase (EC 2.3.1.0), encoded by TS85_RS05915.
- Malonyl-acyl-carrierprotein- + isobutyryl-ACP -> CO2 + ACP + 4-methyl-3-oxo-pentanoyl-ACP in the cytosol. 2-methylpropionyl-ACP:malonyl-[acyl-carrier-protein] C-acyltransferase (decarboxylating) (EC 2.3.1.0), encoded by TS85_RS05935 and TS85_RS19910.
- CoA + 2 H+ + 14-methyl-hexa-decanoyl-ACP <-> fa12coa + ACP in the cytosol. 14-methyl-hexa-decanoyl-ACP:[acyl-carrier-protein] transferase (EC 2.3.1.0), encoded by TS85_RS05915.
- fa12coa + 1-anteisoheptadecanoyl-sn-glycerol 3-phosphate -> CoA + H+ + 1,2-dianteisoheptadecanoyl-sn-glycerol 3-phosphate in the cytosol. anteisoheptadecanoyl-1-acylglycerol-3-phosphate O-acyltransferase (EC 2.3.1.51), encoded by TS85_RS19710 and TS85_RS23440 and TS85_RS14035.
- CTP + 1,2-dianteisoheptadecanoyl-sn-glycerol 3-phosphate <-> PPi + H+ + CDP-1,2-dianteisoheptadecanoylglycerol in the cytosol. anteisoheptadecanoyl-phosphatidate cytidylyltransferase (EC 2.7.7.41), encoded by TS85_RS07170.
- L-Serine + CDP-1,2-dianteisoheptadecanoylglycerol -> CMP + 2 H+ + Dianteisoheptadecanoylphosphatidylserine in the cytosol. anteisoheptadecanoyl-CDPdiacylglycerol-serine O-phosphatidyltransferase (EC 2.7.8.8), encoded by TS85_RS07140.
- 2 H+ + Dianteisoheptadecanoylphosphatidylserine <-> CO2 + Dianteisoheptadecanoylphosphatidylethanolamine in the cytosol. anteisoheptadecanoyl-phosphatidylserine decarboxylase (EC 4.1.1.65), encoded by TS85_RS03980 and TS85_RS07135.
- 35.5403 H2O + 40.1102 ATP + 0.00309647 NAD + 0.00309647 NADP + 0.00309647 CoA + 0.00309647 FAD + 0.00309647 Pyridoxal phosphate + 0.00309647 S-Adenosyl-L-methionine + 0.219088 L-Glutamate + 0.00309647 Heme + 0.00309647 Mn2+ + 0.50987 Glycine + 0.00309647 Zn2+ + 0.427934 L-Alanine + 0.135407 GTP + 0.285438 L-Lysine + 0.200831 L-Aspartate + 0.00309647 GSH + 0.00309647 Sulfate + 0.246697 L-Arginine + 0.0841036 CTP + 0.219088 L-Glutamine + 0.179456 L-Serine + 0.00309647 TPP + 0.00309647 Cu2+ + 0.127801 L-Methionine + 0.0908319 UTP + 0.00309647 Ca2+ + 0.0472019 L-Tryptophan + 0.154519 L-Phenylalanine + 0.120677 L-Tyrosine + 0.0761465 L-Cysteine + 0.00309647 Tetrahydrofolate + 0.00309647 Cl- + 0.375389 L-Leucine + 0.0106679 dATP + 0.00309647 Putrescine + 0.0792636 L-Histidine + 0.184355 L-Proline + 0.200831 L-Asparagine + 0.00309647 Co2+ + 0.352233 L-Valine + 0.211073 L-Threonine + 0.00309647 Calomide + 0.00309647 10-Formyltetrahydrofolate + 0.00309647 K+ + 0.00309647 Riboflavin + 0.0213679 dGTP + 0.00309647 Mg + 0.00309647 Spermidine + 0.241799 L-Isoleucine + 0.00309647 5-Methyltetrahydrofolate + 0.0213679 dCTP + 0.0106679 TTP + 0.00309647 Siroheme + 0.0250106 Bactoprenyl diphosphate + 0.00309647 Fe2+ + 0.00309647 fe3 + 0.00309647 ACP + 0.00309647 2-Demethylmenaquinone 8 + 0.0250106 core oligosaccharide lipid A + 0.00309647 Menaquinone 8 + 0.010648 phosphatidylethanolamine dioctadecanoyl + 0.010648 Phosphatidylglycerol dioctadecanoyl + 0.00309647 Ubiquinone-8 + 0.0250106 Peptidoglycan polymer (n subunits) + 0.010648 Diisoheptadecanoylphosphatidylethanolamine + 0.010648 Dianteisoheptadecanoylphosphatidylethanolamine + 0.010648 Diisoheptadecanoylphosphatidylglycerol + 0.010648 Dianteisoheptadecanoylphosphatidylglycerol + 0.010648 Stearoylcardiolipin (B. subtilis) + 0.010648 Isoheptadecanoylcardiolipin (B. subtilis) + 0.010648 Anteisoheptadecanoylcardiolipin (B. subtilis) + Protein biosynthesis + DNA replication + RNA transcription -> 40 ADP + 39.9969 Phosphate + 0.48459 PPi + 40 H+ + 0.00309647 Dimethylbenzimidazole + 0.00309647 Cobinamide + Biomass + 0.00309647 apo-ACP + 0.0250106 Peptidoglycan polymer (n-1 subunits) in the cytosol. GramNegativeBiomass auto biomass, no gene assigned.
- Undecaprenyl-diphospho-N-acetylmuramoyl--N-acetylglucosamine-L-ala-D-glu-meso-2-6-diaminopimeloyl-D-ala-D-ala + Peptidoglycan polymer (n-1 subunits) <-> Bactoprenyl diphosphate + Peptidoglycan polymer (n subunits) in the cytosol. Peptidoglycan subunit synthesis, encoded by TS85_RS16735 and TS85_RS19980 and TS85_RS17885 and TS85_RS19305 and TS85_RS16095.
- Glycerol-3-phosphate + CDP-1,2-dianteisoheptadecanoylglycerol <-> CMP + Dianteisoheptadecanoylphosphatidylglycerophosphate in the cytosol. anteisoheptadecanoyl-CDPdiacylglycerol:sn-glycerol-3-phosphate 3-phosphatidyltransferase (EC 2.7.8.5), encoded by TS85_RS14030.
- H2O + Dianteisoheptadecanoylphosphatidylglycerophosphate -> Phosphate + H+ + Dianteisoheptadecanoylphosphatidylglycerol in the cytosol. anteisoheptadecanoyl-Phosphatidylglycerophosphate phosphohydrolase (EC 3.1.3.27), no gene assigned.
- 2 Dianteisoheptadecanoylphosphatidylglycerol <-> Glycerol + Anteisoheptadecanoylcardiolipin (B. subtilis) in the cytosol. anteisoheptadecanoyl-cardiolipin synthase, encoded by TS85_RS18645.
- 2 Phosphatidylglycerol dioctadecanoyl <-> Glycerol + Stearoylcardiolipin (B. subtilis) in the cytosol. stearoyl-cardiolipin synthase, encoded by TS85_RS18645.
- 2 Diisoheptadecanoylphosphatidylglycerol <-> Glycerol + Isoheptadecanoylcardiolipin (B. subtilis) in the cytosol. isoheptadecanoyl-cardiolipin synthase, encoded by TS85_RS18645.
- 2 Phosphatidylglycerol ditetradecanoyl <-> Glycerol + Myristoylcardiolipin (B. subtilis) in the cytosol. myristoyl-cardiolipin synthase, encoded by TS85_RS18645.
- 2 Diisohexadecanoylphosphatidylglycerol <-> Glycerol + Isohexadecanoylcardiolipin (B. subtilis) in the cytosol. isohexadecanoyl-cardiolipin synthase, encoded by TS85_RS18645.
- 2 Diisopentadecanoylphosphatidylglycerol <-> Glycerol + Isopentadecanoylcardiolipin (B. subtilis) in the cytosol. isopentadecanoyl-cardiolipin synthase, encoded by TS85_RS18645.
- 2 Phosphatidylglycerol dihexadecanoyl <-> Glycerol + Palmitoylcardiolipin (B. subtilis) in the cytosol. palmitoyl-cardiolipin synthase, encoded by TS85_RS18645.
- 2 Diisotetradecanoylphosphatidylglycerol <-> Glycerol + Isotetradecanoylcardiolipin (B. subtilis) in the cytosol. isotetradecanoyl-cardiolipin synthase, encoded by TS85_RS18645.
- 2 Dianteisopentadecanoylphosphatidylglycerol <-> Glycerol + Anteisopentadecanoylcardiolipin (B. subtilis) in the cytosol. anteisopentadecanoyl-cardiolipin synthase, encoded by TS85_RS18645.
- Glycerol-3-phosphate + fa12coa -> CoA + 1-anteisoheptadecanoyl-sn-glycerol 3-phosphate in the cytosol. anteisoheptadecanoyl-glycerol-3-phosphate O-acyltransferase (EC 2.3.1.15), encoded by TS85_RS19905 and TS85_RS21830.
- CoA + 2 H+ + 12-methyl-tetra-decanoyl-ACP <-> fa4coa + ACP in the cytosol. 12-methyl-tetra-decanoyl-ACP:[acyl-carrier-protein] transferase (EC 2.3.1.0), encoded by TS85_RS05915.
- Glycerol-3-phosphate + fa4coa -> CoA + 1-anteisopentadecanoyl-sn-glycerol 3-phosphate in the cytosol. anteisopentadecanoyl-glycerol-3-phosphate O-acyltransferase (EC 2.3.1.15), encoded by TS85_RS19905 and TS85_RS21830.
- fa4coa + 1-anteisopentadecanoyl-sn-glycerol 3-phosphate -> CoA + H+ + 1,2-dianteisopentadecanoyl-sn-glycerol 3-phosphate in the cytosol. anteisopentadecanoyl-1-acylglycerol-3-phosphate O-acyltransferase (EC 2.3.1.51), encoded by TS85_RS19710 and TS85_RS23440 and TS85_RS14035.
- CTP + 1,2-dianteisopentadecanoyl-sn-glycerol 3-phosphate <-> PPi + H+ + CDP-1,2-dianteisopentadecanoylglycerol in the cytosol. anteisopentadecanoyl-phosphatidate cytidylyltransferase (EC 2.7.7.41), encoded by TS85_RS07170.
- L-Serine + CDP-1,2-dianteisopentadecanoylglycerol -> CMP + 2 H+ + Dianteisopentadecanoylphosphatidylserine in the cytosol. anteisopentadecanoyl-CDPdiacylglycerol-serine O-phosphatidyltransferase (EC 2.7.8.8), encoded by TS85_RS07140.
- 2 H+ + Dianteisopentadecanoylphosphatidylserine <-> CO2 + Dianteisopentadecanoylphosphatidylethanolamine in the cytosol. anteisopentadecanoyl-phosphatidylserine decarboxylase (EC 4.1.1.65), encoded by TS85_RS03980 and TS85_RS07135.
- Glycerol-3-phosphate + CDP-1,2-dianteisopentadecanoylglycerol <-> CMP + Dianteisopentadecanoylphosphatidylglycerophosphate in the cytosol. anteisopentadecanoyl-CDPdiacylglycerol:sn-glycerol-3-phosphate 3-phosphatidyltransferase (EC 2.7.8.5), encoded by TS85_RS14030.
- CoA + 2 H+ + 12-methyl-tridecanoyl-ACP <-> fa1coa + ACP in the cytosol. 12-methyl-tridecanoyl-ACP:[acyl-carrier-protein] transferase (EC 2.3.1.0), encoded by TS85_RS05915.
- fa1coa + 1-isotetradecanoyl-sn-glycerol 3-phosphate -> CoA + H+ + 1,2-diisotetradecanoyl-sn-glycerol 3-phosphate in the cytosol. isotetradecanoyl-1-acylglycerol-3-phosphate O-acyltransferase (EC 2.3.1.51), encoded by TS85_RS19710 and TS85_RS23440 and TS85_RS14035.
- CTP + 1,2-diisotetradecanoyl-sn-glycerol 3-phosphate <-> PPi + H+ + CDP-1,2-diisotetradecanoylglycerol in the cytosol. isotetradecanoyl-phosphatidate cytidylyltransferase (EC 2.7.7.41), encoded by TS85_RS07170.
- L-Serine + CDP-1,2-diisotetradecanoylglycerol -> CMP + 2 H+ + Diisotetradecanoylphosphatidylserine in the cytosol. isotetradecanoyl-CDPdiacylglycerol-serine O-phosphatidyltransferase (EC 2.7.8.8), encoded by TS85_RS07140.
- 2 H+ + Diisotetradecanoylphosphatidylserine <-> CO2 + Diisotetradecanoylphosphatidylethanolamine in the cytosol. isotetradecanoyl-phosphatidylserine decarboxylase (EC 4.1.1.65), encoded by TS85_RS03980 and TS85_RS07135.
- Glycerol-3-phosphate + CDP-1,2-diisotetradecanoylglycerol <-> CMP + Diisotetradecanoylphosphatidylglycerophosphate in the cytosol. isotetradecanoyl-CDPdiacylglycerol:sn-glycerol-3-phosphate 3-phosphatidyltransferase (EC 2.7.8.5), encoded by TS85_RS14030.
- Glycerol-3-phosphate + fa1coa -> CoA + 1-isotetradecanoyl-sn-glycerol 3-phosphate in the cytosol. isotetradecanoyl-glycerol-3-phosphate O-acyltransferase (EC 2.3.1.15), encoded by TS85_RS19905 and TS85_RS21830.
- CoA + 2 H+ + 15-methyl-hexa-decanoyl-ACP <-> fa11coa + ACP in the cytosol. 15-methyl-hexa-decanoyl-ACP:[acyl-carrier-protein] transferase (EC 2.3.1.0), encoded by TS85_RS05915.
- Glycerol-3-phosphate + fa11coa -> CoA + 1-isoheptadecanoyl-sn-glycerol 3-phosphate in the cytosol. isoheptadecanoyl-glycerol-3-phosphate O-acyltransferase (EC 2.3.1.15), encoded by TS85_RS19905 and TS85_RS21830.
- fa11coa + 1-isoheptadecanoyl-sn-glycerol 3-phosphate -> CoA + H+ + 1,2-diisoheptadecanoyl-sn-glycerol 3-phosphate in the cytosol. isoheptadecanoyl-1-acylglycerol-3-phosphate O-acyltransferase (EC 2.3.1.51), encoded by TS85_RS19710 and TS85_RS23440 and TS85_RS14035.
- CTP + 1,2-diisoheptadecanoyl-sn-glycerol 3-phosphate <-> PPi + H+ + CDP-1,2-diisoheptadecanoylglycerol in the cytosol. isoheptadecanoyl-phosphatidate cytidylyltransferase (EC 2.7.7.41), encoded by TS85_RS07170.
- L-Serine + CDP-1,2-diisoheptadecanoylglycerol -> CMP + 2 H+ + Diisoheptadecanoylphosphatidylserine in the cytosol. isoheptadecanoyl-CDPdiacylglycerol-serine O-phosphatidyltransferase (EC 2.7.8.8), encoded by TS85_RS07140.
- 2 H+ + Diisoheptadecanoylphosphatidylserine <-> CO2 + Diisoheptadecanoylphosphatidylethanolamine in the cytosol. isoheptadecanoyl-phosphatidylserine decarboxylase (EC 4.1.1.65), encoded by TS85_RS03980 and TS85_RS07135.
- Glycerol-3-phosphate + CDP-1,2-diisoheptadecanoylglycerol <-> CMP + Diisoheptadecanoylphosphatidylglycerophosphate in the cytosol. isoheptadecanoyl-CDPdiacylglycerol:sn-glycerol-3-phosphate 3-phosphatidyltransferase (EC 2.7.8.5), encoded by TS85_RS14030.
- H2O + Diisoheptadecanoylphosphatidylglycerophosphate -> Phosphate + H+ + Diisoheptadecanoylphosphatidylglycerol in the cytosol. isoheptadecanoyl-Phosphatidylglycerophosphate phosphohydrolase (EC 3.1.3.27), no gene assigned.
- Isovaleryl-CoA + ACP <-> CoA + H+ + isovaleryl-ACP in the cytosol. 3-methylbutanoyl-CoA:[acyl-carrier-protein] transferase (EC 2.3.1.0), encoded by TS85_RS05915.
- Malonyl-acyl-carrierprotein- + isovaleryl-ACP -> CO2 + ACP + 5-methyl-3-oxo-hexanoyl-ACP in the cytosol. 3-methylbutanoyl-ACP:malonyl-[acyl-carrier-protein] C-acyltransferase (decarboxylating) (EC 2.3.1.0), encoded by TS85_RS05935 and TS85_RS19910.
- NADPH + H+ + 5-methyl-3-oxo-hexanoyl-ACP <-> NADP + 5-methyl-3-hydroxy-hexanoyl-ACP in the cytosol. 5-methyl-3-oxo-hexanoyl-ACP:NADP+ oxidoreductase (EC 1.1.1.0), encoded by TS85_RS20675 and TS85_RS04470 and TS85_RS01520 and TS85_RS05920 and TS85_RS03770 and TS85_RS21540 and TS85_RS01090 and TS85_RS05045 and TS85_RS21075 and TS85_RS14485 and TS85_RS04555 and TS85_RS14595 and TS85_RS23175 and TS85_RS07565.
- 5-methyl-3-hydroxy-hexanoyl-ACP -> H2O + 5-methyl-trans-hex-2-enoyl-ACP in the cytosol. 5-methyl-3-hydroxy-hexanoyl-ACP hydro-lyase (EC 4.2.1.0), no gene assigned.
- NADPH + H+ + 5-methyl-trans-hex-2-enoyl-ACP -> NADP + 5-methyl-hexanoyl-ACP in the cytosol. 5-methyl-trans-hex-2-enoyl-ACP:NADP+ oxidoreductase (A-specific) (EC 1.3.1.0), encoded by TS85_RS12260.
- Malonyl-acyl-carrierprotein- + 5-methyl-hexanoyl-ACP -> CO2 + ACP + 7-methyl-3-oxo-octanoyl-ACP in the cytosol. 5-methyl-hexanoyl-ACP:malonyl-[acyl-carrier-protein] C-acyltransferase (decarboxylating) (EC 2.3.1.0), encoded by TS85_RS05935 and TS85_RS19910.
- NADPH + H+ + 7-methyl-3-oxo-octanoyl-ACP <-> NADP + 7-methyl-3-hydroxy-octanoyl-ACP in the cytosol. 7-methyl-3-oxo-octanoyl-ACP:NADP+ oxidoreductase (EC 1.1.1.0), encoded by TS85_RS20675 and TS85_RS04470 and TS85_RS01520 and TS85_RS05920 and TS85_RS03770 and TS85_RS21540 and TS85_RS01090 and TS85_RS21075 and TS85_RS05045 and TS85_RS14485 and TS85_RS04555 and TS85_RS14595 and TS85_RS23175 and TS85_RS07565.
- 7-methyl-3-hydroxy-octanoyl-ACP -> H2O + 7-methyl-trans-oct-2-enoyl-ACP in the cytosol. 7-methyl-3-hydroxy-octanoyl-ACP hydro-lyase (EC 4.2.1.0), no gene assigned.
- NADH + H+ + 7-methyl-trans-oct-2-enoyl-ACP -> NAD + 7-methyl-octanoyl-ACP in the cytosol. 7-methyl-trans-oct-2-enoyl-ACP:NAD+ oxidoreductase (A-specific) (EC 1.3.1.0), encoded by TS85_RS18205.
- Malonyl-acyl-carrierprotein- + 7-methyl-octanoyl-ACP -> CO2 + ACP + 9-methyl-3-oxo-decanoyl-ACP in the cytosol. 7-methyl-octanoyl-ACP:malonyl-[acyl-carrier-protein] C-acyltransferase (decarboxylating) (EC 2.3.1.0), encoded by TS85_RS05935 and TS85_RS19910.
- NADPH + H+ + 9-methyl-3-oxo-decanoyl-ACP <-> NADP + 9-methyl-3-hydroxy-decanoyl-ACP in the cytosol. 9-methyl-3-oxo-decanoyl-ACP:NADP+ oxidoreductase (EC 1.1.1.0), encoded by TS85_RS20675 and TS85_RS04470 and TS85_RS01520 and TS85_RS05920 and TS85_RS03770 and TS85_RS21540 and TS85_RS01090 and TS85_RS21075 and TS85_RS05045 and TS85_RS14485 and TS85_RS04555 and TS85_RS14595 and TS85_RS23175 and TS85_RS07565.
- 9-methyl-3-hydroxy-decanoyl-ACP -> H2O + 9-methyl-trans-dec-2-enoyl-ACP in the cytosol. 9-methyl-3-hydroxy-decanoyl-ACP hydro-lyase (EC 4.2.1.0), no gene assigned.
- NADH + H+ + 9-methyl-trans-dec-2-enoyl-ACP -> NAD + 9-methyl-decanoyl-ACP in the cytosol. 9-methyl-trans-dec-2-enoyl-ACP:NAD+ oxidoreductase (A-specific) (EC 1.3.1.0), encoded by TS85_RS18205.
- Malonyl-acyl-carrierprotein- + 9-methyl-decanoyl-ACP -> CO2 + ACP + 11-methyl-3-oxo-dodecanoyl-ACP in the cytosol. 9-methyl-decanoyl-ACP:malonyl-[acyl-carrier-protein] C-acyltransferase (decarboxylating) (EC 2.3.1.0), encoded by TS85_RS05935 and TS85_RS19910.
- NADPH + H+ + 11-methyl-3-oxo-dodecanoyl-ACP <-> NADP + 11-methyl-3-hydroxy-dodecanoyl-ACP in the cytosol. 11-methyl-3-oxo-dodecanoyl-ACP:NADP+ oxidoreductase (EC 1.1.1.0), encoded by TS85_RS20675 and TS85_RS04470 and TS85_RS01520 and TS85_RS05920 and TS85_RS03770 and TS85_RS21540 and TS85_RS01090 and TS85_RS05045 and TS85_RS21075 and TS85_RS14485 and TS85_RS04555 and TS85_RS14595 and TS85_RS23175 and TS85_RS07565.
- 11-methyl-3-hydroxy-dodecanoyl-ACP -> H2O + 11-methyl-trans-dodec-2-enoyl-ACP in the cytosol. 11-methyl-3-hydroxy-dodecanoyl-ACP hydro-lyase (EC 4.2.1.0), no gene assigned.
- NADH + H+ + 11-methyl-trans-dodec-2-enoyl-ACP -> NAD + 11-methyl-dodecanoyl-ACP in the cytosol. 11-methyl-trans-dodec-2-enoyl-ACP:NAD+ oxidoreductase (A-specific) (EC 1.3.1.0), encoded by TS85_RS18205.
- Malonyl-acyl-carrierprotein- + 11-methyl-dodecanoyl-ACP -> CO2 + ACP + 13-methyl-3-oxo-tetra-decanoyl-ACP in the cytosol. 11-methyl-dodecanoyl-ACP:malonyl-[acyl-carrier-protein] C-acyltransferase (decarboxylating) (EC 2.3.1.0), encoded by TS85_RS05935 and TS85_RS19910.
- NADPH + H+ + 13-methyl-3-oxo-tetra-decanoyl-ACP <-> NADP + 13-methyl-3-hydroxy-tetra-decanoyl-ACP in the cytosol. 13-methyl-3-oxo-tetra-decanoyl-ACP:NADP+ oxidoreductase (EC 1.1.1.0), encoded by TS85_RS20675 and TS85_RS04470 and TS85_RS01520 and TS85_RS05920 and TS85_RS03770 and TS85_RS21540 and TS85_RS01090 and TS85_RS21075 and TS85_RS05045 and TS85_RS14485 and TS85_RS04555 and TS85_RS14595 and TS85_RS23175 and TS85_RS07565.
- 13-methyl-3-hydroxy-tetra-decanoyl-ACP -> H2O + 13-methyl-trans-tetra-dec-2-enoyl-ACP in the cytosol. 13-methyl-3-hydroxy-tetra-decanoyl-ACP hydro-lyase (EC 4.2.1.0), no gene assigned.
- NADH + H+ + 13-methyl-trans-tetra-dec-2-enoyl-ACP -> NAD + 13-methyl-tetra-decanoyl-ACP in the cytosol. 13-methyl-trans-tetra-dec-2-enoyl-ACP:NAD+ oxidoreductase (A-specific) (EC 1.3.1.0), encoded by TS85_RS18205.
- Malonyl-acyl-carrierprotein- + 13-methyl-tetra-decanoyl-ACP -> CO2 + ACP + 15-methyl-3-oxo-hexa-decanoyl-ACP in the cytosol. 13-methyl-tetra-decanoyl-ACP:malonyl-[acyl-carrier-protein] C-acyltransferase (decarboxylating) (EC 2.3.1.0), encoded by TS85_RS05935 and TS85_RS19910.
- NADPH + H+ + 15-methyl-3-oxo-hexa-decanoyl-ACP <-> NADP + 15-methyl-3-hydroxy-hexa-decanoyl-ACP in the cytosol. 15-methyl-3-oxo-hexa-decanoyl-ACP:NADP+ oxidoreductase (EC 1.1.1.0), encoded by TS85_RS20675 and TS85_RS04470 and TS85_RS01520 and TS85_RS05920 and TS85_RS03770 and TS85_RS21540 and TS85_RS01090 and TS85_RS21075 and TS85_RS05045 and TS85_RS14485 and TS85_RS04555 and TS85_RS14595 and TS85_RS23175 and TS85_RS07565.
- 15-methyl-3-hydroxy-hexa-decanoyl-ACP -> H2O + 15-methyl-trans-hexa-dec-2-enoyl-ACP in the cytosol. 15-methyl-3-hydroxy-hexa-decanoyl-ACP hydro-lyase (EC 4.2.1.0), no gene assigned.
- NADPH + H+ + 15-methyl-trans-hexa-dec-2-enoyl-ACP -> NADP + 15-methyl-hexa-decanoyl-ACP in the cytosol. 15-methyl-trans-hexa-dec-2-enoyl-ACP:NADP+ oxidoreductase (A-specific) (EC 1.3.1.0), encoded by TS85_RS12260.
- NADH + H+ + 15-methyl-trans-hexa-dec-2-enoyl-ACP -> NAD + 15-methyl-hexa-decanoyl-ACP in the cytosol. 15-methyl-trans-hexa-dec-2-enoyl-ACP:NAD+ oxidoreductase (A-specific) (EC 1.3.1.0), encoded by TS85_RS18205.
- NADPH + H+ + 13-methyl-trans-tetra-dec-2-enoyl-ACP -> NADP + 13-methyl-tetra-decanoyl-ACP in the cytosol. 13-methyl-trans-tetra-dec-2-enoyl-ACP:NADP+ oxidoreductase (A-specific) (EC 1.3.1.0), encoded by TS85_RS12260.
- NADPH + H+ + 11-methyl-trans-dodec-2-enoyl-ACP -> NADP + 11-methyl-dodecanoyl-ACP in the cytosol. 11-methyl-trans-dodec-2-enoyl-ACP:NADP+ oxidoreductase (A-specific) (EC 1.3.1.0), encoded by TS85_RS12260.
- NADPH + H+ + 9-methyl-trans-dec-2-enoyl-ACP -> NADP + 9-methyl-decanoyl-ACP in the cytosol. 9-methyl-trans-dec-2-enoyl-ACP:NADP+ oxidoreductase (A-specific) (EC 1.3.1.0), encoded by TS85_RS12260.
- NADPH + H+ + 7-methyl-trans-oct-2-enoyl-ACP -> NADP + 7-methyl-octanoyl-ACP in the cytosol. 7-methyl-trans-oct-2-enoyl-ACP:NADP+ oxidoreductase (A-specific) (EC 1.3.1.0), encoded by TS85_RS12260.
- NADH + H+ + 5-methyl-trans-hex-2-enoyl-ACP -> NAD + 5-methyl-hexanoyl-ACP in the cytosol. 5-methyl-trans-hex-2-enoyl-ACP:NAD+ oxidoreductase (A-specific) (EC 1.3.1.0), encoded by TS85_RS18205.
- NADPH + H+ + 4-methyl-3-oxo-pentanoyl-ACP <-> NADP + 4-methyl-3-hydroxy-pentanoyl-ACP in the cytosol. 4-methyl-3-oxo-pentanoyl-ACP:NADP+ oxidoreductase (EC 1.1.1.0), encoded by TS85_RS20675 and TS85_RS04470 and TS85_RS01520 and TS85_RS05920 and TS85_RS03770 and TS85_RS21540 and TS85_RS01090 and TS85_RS21075 and TS85_RS05045 and TS85_RS14485 and TS85_RS04555 and TS85_RS14595 and TS85_RS23175 and TS85_RS07565.
- NADPH + H+ + 4-methyl-3-oxo-hexanoyl-ACP <-> NADP + 4-methyl-3-hydroxy-hexanoyl-ACP in the cytosol. 4-methyl-3-oxo-hexanoyl-ACP:NADP+ oxidoreductase (EC 1.1.1.0), encoded by TS85_RS20675 and TS85_RS04470 and TS85_RS01520 and TS85_RS05920 and TS85_RS03770 and TS85_RS21540 and TS85_RS01090 and TS85_RS21075 and TS85_RS05045 and TS85_RS14485 and TS85_RS04555 and TS85_RS14595 and TS85_RS23175 and TS85_RS07565.
- 4-methyl-3-hydroxy-hexanoyl-ACP -> H2O + 4-methyl-trans-hex-2-enoyl-ACP in the cytosol. 4-methyl-3-hydroxy-hexanoyl-ACP hydro-lyase (EC 4.2.1.0), no gene assigned.
- NADPH + H+ + 4-methyl-trans-hex-2-enoyl-ACP -> NADP + 4-methyl-hexanoyl-ACP in the cytosol. 4-methyl-trans-hex-2-enoyl-ACP:NADP+ oxidoreductase (A-specific) (EC 1.3.1.0), encoded by TS85_RS12260.
- Malonyl-acyl-carrierprotein- + 4-methyl-hexanoyl-ACP -> CO2 + ACP + 6-methyl-3-oxo-octanoyl-ACP in the cytosol. 4-methyl-hexanoyl-ACP:malonyl-[acyl-carrier-protein] C-acyltransferase (decarboxylating) (EC 2.3.1.0), encoded by TS85_RS05935 and TS85_RS19910.
- NADPH + H+ + 6-methyl-3-oxo-octanoyl-ACP <-> NADP + 6-methyl-3-hydroxy-octanoyl-ACP in the cytosol. 6-methyl-3-oxo-octanoyl-ACP:NADP+ oxidoreductase (EC 1.1.1.0), encoded by TS85_RS20675 and TS85_RS04470 and TS85_RS01520 and TS85_RS05920 and TS85_RS03770 and TS85_RS21540 and TS85_RS01090 and TS85_RS21075 and TS85_RS05045 and TS85_RS14485 and TS85_RS04555 and TS85_RS14595 and TS85_RS23175 and TS85_RS07565.
- 6-methyl-3-hydroxy-octanoyl-ACP -> H2O + 6-methyl-trans-oct-2-enoyl-ACP in the cytosol. 6-methyl-3-hydroxy-octanoyl-ACP hydro-lyase (EC 4.2.1.0), no gene assigned.
- NADH + H+ + 6-methyl-trans-oct-2-enoyl-ACP -> NAD + 6-methyl-octanoyl-ACP in the cytosol. 6-methyl-trans-oct-2-enoyl-ACP:NAD+ oxidoreductase (A-specific) (EC 1.3.1.0), encoded by TS85_RS18205.
- Malonyl-acyl-carrierprotein- + 6-methyl-octanoyl-ACP -> CO2 + ACP + 8-methyl-3-oxo-decanoyl-ACP in the cytosol. 6-methyl-octanoyl-ACP:malonyl-[acyl-carrier-protein] C-acyltransferase (decarboxylating) (EC 2.3.1.0), encoded by TS85_RS05935 and TS85_RS19910.